One subsystem of AGORA2 Yersinia enterocolitica subsp palearctica 105 5Rr, a genome-scale metabolic model of Yersinia enterocolitica subsp palearctica 105 5Rr, version 2.01: 207 reactions and 69 genes (part 1 of 2).

- 1-alkyl-sn-glycerol 3-phosphate(1-) + Acetyl-CoA + H+ ⇌ 2-Acetyl-1-alkyl-sn-glycero-3-phosphate + CoA in the cytosol. Acetyl-CoA:1-alkyl-sn-glycero-3-phosphate 2-O-acetyltransferase, encoded by YE105_RS09805 or WP_005161241.1.
- 14-methyl-hexa-decanoyl-ACP + CoA ⇌ acyl carrier protein + fa12coa,Anteiso-C17:0 CoA Anteisoheptadecanoyl-CoA in the cytosol. 14-methyl-hexa-decanoyl-ACP[acyl-carrier-protein] transferase (EC 2.3.1.180), encoded by WP_013650045.1 or YE105_RS13100.
- 2-methylbutanoyl-CoA(4-) + acyl carrier protein ⇌ 2-methylbutanoyl-ACP,2-methylbutyryl-ACP + CoA in the cytosol. 2-methylbutanoyl-CoA[acyl-carrier-protein] transferase (EC 2.3.1.180), encoded by WP_013650045.1 or YE105_RS13100.
- 12-methyl-tetra-decanoyl-ACP + CoA ⇌ acyl carrier protein + fa4coa,Anteiso-C15:0 CoA Anteisopentadecanoyl-CoA in the cytosol. 12-methyl-tetra-decanoyl-ACP[acyl-carrier-protein] transferase (EC 2.3.1.180), encoded by YE105_RS13100 or WP_013650045.1.
- acyl carrier protein + isobutyryl-CoA(4-) ⇌ 2-methylpropionyl-ACP,isobutyryl-ACP + CoA in the cytosol. 2-methylpropionyl-CoA[acyl-carrier-protein] transferase (EC 2.3.1.180), encoded by WP_013650045.1 or YE105_RS13100.
- 14-methyl-pentadecanoyl-ACP + CoA ⇌ acyl carrier protein + fa6coa,Iso-C16:0 CoA Isohexadecanoyl-CoA in the cytosol. 14-methyl-pentadecanoyl-ACP[acyl-carrier-protein] transferase (EC 2.3.1.180), encoded by WP_013650045.1 or YE105_RS13100.
- 15-methyl-hexa-decanoyl-ACP + CoA ⇌ acyl carrier protein + fa11coa, Iso-C17:0 CoA Isoheptadecanoyl-CoA in the cytosol. 15-methyl-hexa-decanoyl-ACP[acyl-carrier-protein] transferase (EC 2.3.1.180), encoded by YE105_RS13100 or WP_013650045.1.
- 13-methyl-tetra-decanoyl-ACP + CoA ⇌ acyl carrier protein + fa3coa,Iso-C15:0 CoA Isopentadecanoyl-CoA in the cytosol. 13-methyl-tetra-decanoyl-ACP[acyl-carrier-protein] transferase (EC 2.3.1.180), encoded by WP_013650045.1 or YE105_RS13100.
- 12-methyl-tridecanoyl-ACP + CoA ⇌ acyl carrier protein + fa1coa,Iso-C14:0 CoA Isotetradecanoyl-CoA in the cytosol. 12-methyl-tridecanoyl-ACP[acyl-carrier-protein] transferase (EC 2.3.1.180), encoded by YE105_RS13100 or WP_013650045.1.
- acyl carrier protein + Isovaleryl-CoA ⇌ 3-methylbutanoyl-ACP,isovaleryl-ACP + CoA in the cytosol. 3-methylbutanoyl-CoA[acyl-carrier-protein] transferase (EC 2.3.1.180), encoded by YE105_RS13100 or WP_013650045.1.
- CoA + Palmitoyl-ACP (n-C16:0ACP) ⇌ acyl carrier protein + Palmitoyl-CoA (n-C16:0CoA) in the cytosol. hexadecanoyl-ACP[acyl-carrier-protein] transferase (EC 2.3.1.180), encoded by YE105_RS13100 or WP_013650045.1.
- CoA + Octadecanoyl-ACP (n-C18:0ACP) ⇌ acyl carrier protein + Stearoyl-CoA (n-C18:0CoA) in the cytosol. stearyl-ACP[acyl-carrier-protein] transferase (EC 2.3.1.180), encoded by WP_013650045.1 or YE105_RS13100.
- CoA + Myristoyl-ACP (n-C14:0ACP) ⇌ acyl carrier protein + Tetradecanoyl-CoA (n-C14:0CoA) in the cytosol. tetradecanoyl-ACP[acyl-carrier-protein] transferase (EC 2.3.1.180), encoded by YE105_RS13100 or WP_013650045.1.
- 1-tetradecanoyl-sn-glycerol 3-phosphate + Tetradecanoyl-CoA (n-C14:0CoA) → CoA + 1,2-ditetradecanoyl-sn-glycerol 3-phosphate in the cytosol. myristoyl-1-acylglycerol-3-phosphate O-acyltransferase (EC 2.3.1.51), encoded by YE105_RS17600 or WP_005160762.1.
- CTP + H+ + 1,2-ditetradecanoyl-sn-glycerol 3-phosphate → CDP-1,2-ditetradecanoylglycerol + Diphosphate in the cytosol. CDP-diacylglycerol synthetase (n-C14:0) (EC 2.7.7.41), encoded by YE105_RS05160 or WP_013649383.1.
- CDP-1,2-ditetradecanoylglycerol + H2O → CMP + 2 H+ + 1,2-ditetradecanoyl-sn-glycerol 3-phosphate in the cytosol. CDP-Diacylglycerol pyrophostatase (n-C14:0) (EC 3.6.1.26), encoded by YE105_RS19750.
- CDP-1,2-ditetradecanoylglycerol + Glycerol 3-phosphate → CMP + H+ + Phosphatidylglycerophosphate (ditetradecanoyl, n-C14:0) in the cytosol. Phosphatidylglycerol synthase (n-C14:0) (EC 2.7.8.5), encoded by YE105_RS09345 or WP_005160174.1.
- H2O + Phosphatidylglycerophosphate (ditetradecanoyl, n-C14:0) → Phosphatidylglycerol (ditetradecanoyl, n-C14:0) + phosphate in the cytosol. phosphatidylglycerol phosphate phosphatase (n-C14:0) (EC 3.1.3.27), encoded by (YE105_RS05850 or WP_011816908.1) or (YE105_RS11830 or WP_005165842.1).
- 2 Phosphatidylglycerol (ditetradecanoyl, n-C14:0) ⇌ cardiolipin (tetratetradecanoyl, n-C14:0) + Glycerol in the cytosol. myristoyl-cardiolipin synthase (EC 2.7.8.-), encoded by YE105_RS11990.
- 2 Phosphatidylglycerol (dihexadecanoyl, n-C16:0) ⇌ cardiolipin (tetrahexadecanoyl, n-C16:0) + Glycerol in the cytosol. palmitoyl-cardiolipin synthase (EC 2.7.8.-), encoded by YE105_RS11990.
- 2 Phosphatidylglycerol (dioctadecanoyl, n-C18:0) ⇌ cardiolipin (tetraoctadecanoyl, n-C18:0) + Glycerol in the cytosol. stearoyl-cardiolipin synthase (EC 2.7.8.-), encoded by YE105_RS11990.
- 2 Phosphatidylglycerol (12-methyl-tetradecanoyl, anteiso-C15) ⇌ cardiolipin (12-methyl-tetradecanoyl, anteiso-C15) + Glycerol in the cytosol. anteisopentadecanoyl-cardiolipin synthase (EC 2.7.8.-), encoded by YE105_RS11990.
- 2 Phosphatidylglycerol (14-methyl-hexadecanoyl, anteiso-C17) ⇌ cardiolipin (14-methyl-hexadecanoyl, anteiso-C17) + Glycerol in the cytosol. anteisoheptadecanoyl-cardiolipin synthase (EC 2.7.8.-), encoded by YE105_RS11990.
- 2 Phosphatidylglycerol (12-methyltridecanoyl, iso-C14) ⇌ cardiolipin (12-methyl-tridecanoyl, iso-C14) + Glycerol in the cytosol. isotetradecanoyl-cardiolipin synthase (EC 2.7.8.-), encoded by YE105_RS11990.
- 2 Phosphatidylglycerol (13-methyltetradecanoyl, iso-C15) ⇌ cardiolipin (13-methyl-tetradecanoyl, iso-C15) + Glycerol in the cytosol. isopentadecanoyl-cardiolipin synthase (EC 2.7.8.-), encoded by YE105_RS11990.
- 2 Phosphatidylglycerol (14-methylpentadecanoyl, iso-C16) ⇌ cardiolipin (14-methyl-pentadecanoyl, iso-C16) + Glycerol in the cytosol. isohexadecanoyl-cardiolipin synthase (EC 2.7.8.-), encoded by YE105_RS11990.
- 2 Phosphatidylglycerol (15-methyl-hexadecanoyl, iso-C17) ⇌ cardiolipin (15-methyl-hexadecanoyl, iso-C17) + Glycerol in the cytosol. isoheptadecanoyl-cardiolipin synthase (EC 2.7.8.-), encoded by YE105_RS11990.
- Glycerol + NAD+ → glycerone + H+ + NADH in the cytosol. Glycerol dehydrogenase (EC 1.1.1.6), encoded by (WP_005159135.1 or YE105_RS02925) or (WP_005159135.1 or YE105_RS02925).
- ATP + Glycerol → ADP + Glycerol 3-phosphate + H+ in the cytosol. Glycerol Kinase (EC 2.7.1.30), encoded by YE105_RS00535 or WP_005163879.1.
- Dodecanoyl-ACP (n-C12:0ACP) + Glycerol 3-phosphate → 1-acyl-sn-glycerol 3-phosphate(2-) + acyl carrier protein in the cytosol. glycerol-3-phosphate acyltransferase (C12:0) (EC 2.3.1.15), encoded by YE105_RS18690 or (unknown gene and YE105_RS13110).
- 1-acyl-sn-glycerol 3-phosphate(2-) + Dodecanoyl-ACP (n-C12:0ACP) → acyl carrier protein + 1,2-didodecanoyl-sn-glycerol 3-phosphate in the cytosol. 1-tetradecanoyl-sn-glycerol 3-phosphate O-acyltransferase (n-C12:0) (EC 2.3.1.51), encoded by WP_005160762.1 or YE105_RS17600.
- CTP + H+ + 1,2-didodecanoyl-sn-glycerol 3-phosphate → CDP-1,2-didodecanoylglycerol + Diphosphate in the cytosol. CDP-diacylglycerol synthetase (n-C12:0) (EC 2.7.7.41), encoded by WP_013649383.1 or YE105_RS05160.
- CDP-1,2-didodecanoylglycerol + H2O → CMP + 2 H+ + 1,2-didodecanoyl-sn-glycerol 3-phosphate in the cytosol. CDP-Diacylglycerol pyrophostatase (n-C12:0) (EC 3.6.1.26), encoded by YE105_RS19750.
- CDP-1,2-didodecanoylglycerol + Glycerol 3-phosphate → CMP + H+ + Phosphatidylglycerophosphate (didodecanoyl, n-C12:0) in the cytosol. Phosphatidylglycerol synthase (n-C12:0) (EC 2.7.8.5), encoded by YE105_RS09345 or WP_005160174.1.
- H2O + Phosphatidylglycerophosphate (didodecanoyl, n-C12:0) → Phosphatidylglycerol (didodecanoyl, n-C12:0) + phosphate in the cytosol. phosphatidylglycerol phosphate phosphatase (n-C14:0) (EC 3.1.3.27), encoded by (WP_011816908.1 or YE105_RS05850) or (WP_005165842.1 or YE105_RS11830).
- CDP-1,2-didodecanoylglycerol + L-serine → CMP + H+ + phosphatidylserine (didodecanoyl, n-C12:0) in the cytosol. Phosphatidylserine syntase (n-C12:0) (EC 2.7.8.8), encoded by YE105_RS05320.
- H+ + phosphatidylserine (didodecanoyl, n-C12:0) → CO2 + phosphatidylethanolamine (didodecanoyl, n-C12:0) in the cytosol. Phosphatidylserine decarboxylase (n-C12:0) (EC 4.1.1.65), encoded by WP_005156446.1 or YE105_RS02115.
- 1-acyl-sn-glycerol 3-phosphate(2-) + H2O → laurate + Glycerol 3-phosphate + H+ in the cytosol. Lysophospholipase L1 (2-acylglycerophosphotidate, n-C12:0) (EC 3.1.1.5), encoded by YE105_RS01110 or WP_005166224.1.
- Glycerol 3-phosphate + Myristoyl-ACP (n-C14:0ACP) → 1-tetradecanoyl-sn-glycerol 3-phosphate + acyl carrier protein in the cytosol. glycerol-3-phosphate acyltransferase (C14:0) (EC 2.3.1.15), encoded by YE105_RS18690 or (YE105_RS13110 and unknown gene).
- 1-tetradecanoyl-sn-glycerol 3-phosphate + Myristoyl-ACP (n-C14:0ACP) → acyl carrier protein + 1,2-ditetradecanoyl-sn-glycerol 3-phosphate in the cytosol. 1-tetradecanoyl-sn-glycerol 3-phosphate O-acyltransferase (n-C14:0) (EC 2.3.1.51), encoded by WP_005160762.1 or YE105_RS17600.
- 1-tetradecanoyl-sn-glycerol 3-phosphate + H2O → Glycerol 3-phosphate + H+ + tetradecanoate (n-C14:0) in the cytosol. Lysophospholipase L1 (2-acylglycerophosphotidate, n-C14:0) (EC 3.1.1.5), encoded by YE105_RS01110 or WP_005166224.1.
- Glycerol 3-phosphate + cis-tetradec-7-enoyl-[acyl-carrier protein] (n-C14:1) → 1-tetradec-7-enoyl-sn-glycerol 3-phosphate + acyl carrier protein in the cytosol. glycerol-3-phosphate acyltransferase (C14:1) (EC 2.3.1.15), encoded by YE105_RS18690 or (YE105_RS13110 and unknown gene).
- 1-tetradec-7-enoyl-sn-glycerol 3-phosphate + cis-tetradec-7-enoyl-[acyl-carrier protein] (n-C14:1) → acyl carrier protein + 1,2-ditetradec-7-enoyl-sn-glycerol 3-phosphate in the cytosol. 1-tetradec-7-enoyl-sn-glycerol 3-phosphate O-acyltransferase (n-C14:1) (EC 2.3.1.51), encoded by YE105_RS17600 or WP_005160762.1.
- CTP + H+ + 1,2-ditetradec-7-enoyl-sn-glycerol 3-phosphate → CDP-1,2-ditetradec-7-enoylglycerol + Diphosphate in the cytosol. CDP-diacylglycerol synthetase (n-C14:1) (EC 2.7.7.41), encoded by WP_013649383.1 or YE105_RS05160.
- CDP-1,2-ditetradec-7-enoylglycerol + H2O → CMP + 2 H+ + 1,2-ditetradec-7-enoyl-sn-glycerol 3-phosphate in the cytosol. CDP-Diacylglycerol pyrophostatase (n-C14:1) (EC 3.6.1.26), encoded by YE105_RS19750.
- CDP-1,2-ditetradec-7-enoylglycerol + Glycerol 3-phosphate → CMP + H+ + Phosphatidylglycerophosphate (ditetradec-7-enoyl, n-C14:1) in the cytosol. Phosphatidylglycerol synthase (n-C14:1) (EC 2.7.8.5), encoded by WP_005160174.1 or YE105_RS09345.
- H2O + Phosphatidylglycerophosphate (ditetradec-7-enoyl, n-C14:1) → Phosphatidylglycerol (ditetradec-7-enoyl, n-C14:1) + phosphate in the cytosol. phosphatidylglycerol phosphate phosphatase (n-C14:1) (EC 3.1.3.27), encoded by (WP_011816908.1 or YE105_RS05850) or (YE105_RS11830 or WP_005165842.1).
- CDP-1,2-ditetradec-7-enoylglycerol + L-serine → CMP + H+ + phosphatidylserine (ditetradec-7-enoyl, n-C14:1) in the cytosol. Phosphatidylserine syntase (n-C14:1) (EC 2.7.8.8), encoded by YE105_RS05320.
- H+ + phosphatidylserine (ditetradec-7-enoyl, n-C14:1) → CO2 + phosphatidylethanolamine (ditetradec-7-enoyl, n-C14:1) in the cytosol. Phosphatidylserine decarboxylase (n-C14:1) (EC 4.1.1.65), encoded by WP_005156446.1 or YE105_RS02115.
- 1-tetradec-7-enoyl-sn-glycerol 3-phosphate + H2O → Glycerol 3-phosphate + H+ + tetradecenoate (n-C14:1) in the cytosol. Lysophospholipase L1 (2-acylglycerophosphotidate, n-C14:1) (EC 3.1.1.5), encoded by WP_005166224.1 or YE105_RS01110.
- Glycerol 3-phosphate + Palmitoyl-ACP (n-C16:0ACP) → 1-hexadecanoyl-sn-glycerol 3-phosphate + acyl carrier protein in the cytosol. glycerol-3-phosphate acyltransferase (C16:0) (EC 2.3.1.15), encoded by YE105_RS18690 or (unknown gene and YE105_RS13110).
- 1-hexadecanoyl-sn-glycerol 3-phosphate + Palmitoyl-CoA (n-C16:0CoA) → CoA + 1,2-dihexadecanoyl-sn-glycerol 3-phosphate in the cytosol. palmitoyl-1-acylglycerol-3-phosphate O-acyltransferase (EC 2.3.1.51), encoded by YE105_RS17600 or WP_005160762.1.
- CTP + H+ + 1,2-dihexadecanoyl-sn-glycerol 3-phosphate → CDP-1,2-dihexadecanoylglycerol + Diphosphate in the cytosol. CDP-diacylglycerol synthetase (n-C16:0) (EC 2.7.7.41), encoded by YE105_RS05160 or WP_013649383.1.
- CDP-1,2-dihexadecanoylglycerol + H2O → CMP + 2 H+ + 1,2-dihexadecanoyl-sn-glycerol 3-phosphate in the cytosol. CDP-Diacylglycerol pyrophostatase (n-C16:0) (EC 3.6.1.26), encoded by YE105_RS19750.
- CDP-1,2-dihexadecanoylglycerol + Glycerol 3-phosphate → CMP + H+ + Phosphatidylglycerophosphate (dihexadecanoyl, n-C16:0) in the cytosol. Phosphatidylglycerol synthase (n-C16:0) (EC 2.7.8.5), encoded by WP_005160174.1 or YE105_RS09345.
- H2O + Phosphatidylglycerophosphate (dihexadecanoyl, n-C16:0) → Phosphatidylglycerol (dihexadecanoyl, n-C16:0) + phosphate in the cytosol. phosphatidylglycerol phosphate phosphatase (n-C16:0) (EC 3.1.3.27), encoded by (YE105_RS05850 or WP_011816908.1) or (YE105_RS11830 or WP_005165842.1).
- CDP-1,2-dihexadecanoylglycerol + L-serine → CMP + H+ + phosphatidylserine (dihexadecanoyl, n-C16:0) in the cytosol. Phosphatidylserine syntase (n-C16:0) (EC 2.7.8.8), encoded by YE105_RS05320.
- H+ + phosphatidylserine (dihexadecanoyl, n-C16:0) → CO2 + phosphatidylethanolamine (dihexadecanoyl, n-C16:0) in the cytosol. Phosphatidylserine decarboxylase (n-C16:0) (EC 4.1.1.65), encoded by WP_005156446.1 or YE105_RS02115.
- 1-hexadecanoyl-sn-glycerol 3-phosphate + Palmitoyl-ACP (n-C16:0ACP) → acyl carrier protein + 1,2-dihexadecanoyl-sn-glycerol 3-phosphate in the cytosol. 1-hexadecanoyl-sn-glycerol 3-phosphate O-acyltransferase (n-C16:0) (EC 2.3.1.51), encoded by WP_005160762.1 or YE105_RS17600.
- 1-hexadecanoyl-sn-glycerol 3-phosphate + H2O → Glycerol 3-phosphate + H+ + Hexadecanoate (n-C16:0) in the cytosol. Lysophospholipase L1 (2-acylglycerophosphotidate, n-C16:0) (EC 3.1.1.5), encoded by WP_005166224.1 or YE105_RS01110.
- Glycerol 3-phosphate + cis-hexadec-9-enoyl-[acyl-carrier protein] (n-C16:1) → 1-hexadec-9-enoyl-sn-glycerol 3-phosphate + acyl carrier protein in the cytosol. glycerol-3-phosphate acyltransferase (C16:1) (EC 2.3.1.15), encoded by YE105_RS18690 or (YE105_RS13110 and unknown gene).
- 1-hexadec-9-enoyl-sn-glycerol 3-phosphate + cis-hexadec-9-enoyl-[acyl-carrier protein] (n-C16:1) → acyl carrier protein + 1,2-dihexadec-9-enoyl-sn-glycerol 3-phosphate in the cytosol. 1-hexadec-7-enoyl-sn-glycerol 3-phosphate O-acyltransferase (n-C16:1) (EC 2.3.1.51), encoded by WP_005160762.1 or YE105_RS17600.
- CTP + H+ + 1,2-dihexadec-9-enoyl-sn-glycerol 3-phosphate → CDP-1,2-dihexadec-9-enoylglycerol + Diphosphate in the cytosol. CDP-diacylglycerol synthetase (n-C16:1) (EC 2.7.7.41), encoded by YE105_RS05160 or WP_013649383.1.
- CDP-1,2-dihexadec-9-enoylglycerol + H2O → CMP + 2 H+ + 1,2-dihexadec-9-enoyl-sn-glycerol 3-phosphate in the cytosol. CDP-Diacylglycerol pyrophostatase (n-C16:1) (EC 3.6.1.26), encoded by YE105_RS19750.
- CDP-1,2-dihexadec-9-enoylglycerol + Glycerol 3-phosphate → CMP + H+ + Phosphatidylglycerophosphate (dihexadec-9-enoyl, n-C16:1) in the cytosol. Phosphatidylglycerol synthase (n-C16:1) (EC 2.7.8.5), encoded by WP_005160174.1 or YE105_RS09345.
- H2O + Phosphatidylglycerophosphate (dihexadec-9-enoyl, n-C16:1) → Phosphatidylglycerol (dihexadec-9-enoyl, n-C16:1) + phosphate in the cytosol. phosphatidylglycerol phosphate phosphatase (n-C16:1) (EC 3.1.3.27), encoded by (YE105_RS05850 or WP_011816908.1) or (WP_005165842.1 or YE105_RS11830).
- CDP-1,2-dihexadec-9-enoylglycerol + L-serine → CMP + H+ + phosphatidylserine (dihexadec-9-enoyl, n-C16:1) in the cytosol. Phosphatidylserine syntase (n-C16:1) (EC 2.7.8.8), encoded by YE105_RS05320.
- H+ + phosphatidylserine (dihexadec-9-enoyl, n-C16:1) → CO2 + phosphatidylethanolamine (dihexadec-9enoyl, n-C16:1) in the cytosol. Phosphatidylserine decarboxylase (n-C16:1) (EC 4.1.1.65), encoded by YE105_RS02115 or WP_005156446.1.
- 1-hexadec-9-enoyl-sn-glycerol 3-phosphate + H2O → Glycerol 3-phosphate + H+ + Hexadecenoate (n-C16:1) in the cytosol. Lysophospholipase L1 (2-acylglycerophosphotidate, n-C16:1) (EC 3.1.1.5), encoded by YE105_RS01110 or WP_005166224.1.
- Glycerol 3-phosphate + Octadecanoyl-ACP (n-C18:0ACP) → 1-octadecanoyl-sn-glycerol 3-phosphate + acyl carrier protein in the cytosol. glycerol-3-phosphate acyltransferase (C18:0) (EC 2.3.1.15), encoded by YE105_RS18690 or (unknown gene and YE105_RS13110).
- 1-octadecanoyl-sn-glycerol 3-phosphate + Stearoyl-CoA (n-C18:0CoA) → CoA + 1,2-dioctadecanoyl-sn-glycerol 3-phosphate in the cytosol. stearoyl-1-acylglycerol-3-phosphate O-acyltransferase (EC 2.3.1.51), encoded by WP_005160762.1 or YE105_RS17600.
- CTP + H+ + 1,2-dioctadecanoyl-sn-glycerol 3-phosphate → CDP-1,2-dioctadecanoylglycerol + Diphosphate in the cytosol. CDP-diacylglycerol synthetase (n-C18:0) (EC 2.7.7.41), encoded by YE105_RS05160 or WP_013649383.1.
- CDP-1,2-dioctadecanoylglycerol + H2O → CMP + 2 H+ + 1,2-dioctadecanoyl-sn-glycerol 3-phosphate in the cytosol. CDP-Diacylglycerol pyrophostatase (n-C18:0) (EC 3.6.1.26), encoded by YE105_RS19750.
- CDP-1,2-dioctadecanoylglycerol + Glycerol 3-phosphate → CMP + H+ + Phosphatidylglycerophosphate (dioctadecanoyl, n-C18:0) in the cytosol. Phosphatidylglycerol synthase (n-C18:0) (EC 2.7.8.5), encoded by WP_005160174.1 or YE105_RS09345.
- H2O + Phosphatidylglycerophosphate (dioctadecanoyl, n-C18:0) → Phosphatidylglycerol (dioctadecanoyl, n-C18:0) + phosphate in the cytosol. phosphatidylglycerol phosphate phosphatase (n-C18:0) (EC 3.1.3.27), encoded by (YE105_RS05850 or WP_011816908.1) or (WP_005165842.1 or YE105_RS11830).
- CDP-1,2-dioctadecanoylglycerol + L-serine → CMP + H+ + phosphatidylserine (dioctadecanoyl, n-C18:0) in the cytosol. Phosphatidylserine syntase (n-C18:0) (EC 2.7.8.8), encoded by YE105_RS05320.
- H+ + phosphatidylserine (dioctadecanoyl, n-C18:0) → CO2 + phosphatidylethanolamine (dioctadecanoyl, n-C18:0) in the cytosol. Phosphatidylserine decarboxylase (n-C18:0) (EC 4.1.1.65), encoded by YE105_RS02115 or WP_005156446.1.
- 1-octadecanoyl-sn-glycerol 3-phosphate + Octadecanoyl-ACP (n-C18:0ACP) → acyl carrier protein + 1,2-dioctadecanoyl-sn-glycerol 3-phosphate in the cytosol. 1-octadecanoyl-sn-glycerol 3-phosphate O-acyltransferase (n-C18:0) (EC 2.3.1.51), encoded by WP_005160762.1 or YE105_RS17600.
- 1-octadecanoyl-sn-glycerol 3-phosphate + H2O → Glycerol 3-phosphate + H+ + octadecanoate (n-C18:0) in the cytosol. Lysophospholipase L1 (2-acylglycerophosphotidate, n-C18:0) (EC 3.1.1.5), encoded by WP_005166224.1 or YE105_RS01110.
- Glycerol 3-phosphate + cis-octadec-11-enoyl-[acyl-carrier protein] (n-C18:1) → 1-octadec-11-enoyl-sn-glycerol 3-phosphate + acyl carrier protein in the cytosol. glycerol-3-phosphate acyltransferase (C18:1) (EC 2.3.1.15), encoded by YE105_RS18690 or (unknown gene and YE105_RS13110).
- 1-octadec-11-enoyl-sn-glycerol 3-phosphate + cis-octadec-11-enoyl-[acyl-carrier protein] (n-C18:1) → acyl carrier protein + 1,2-dioctadec-11-enoyl-sn-glycerol 3-phosphate in the cytosol. 1-octadec-7-enoyl-sn-glycerol 3-phosphate O-acyltransferase (n-C18:1) (EC 2.3.1.51), encoded by YE105_RS17600 or WP_005160762.1.
- CTP + H+ + 1,2-dioctadec-11-enoyl-sn-glycerol 3-phosphate → CDP-1,2-dioctadec-11-enoylglycerol + Diphosphate in the cytosol. CDP-diacylglycerol synthetase (n-C18:1) (EC 2.7.7.41), encoded by WP_013649383.1 or YE105_RS05160.
- CDP-1,2-dioctadec-11-enoylglycerol + H2O → CMP + 2 H+ + 1,2-dioctadec-11-enoyl-sn-glycerol 3-phosphate in the cytosol. CDP-Diacylglycerol pyrophostatase (n-C18:1) (EC 3.6.1.26), encoded by YE105_RS19750.
- CDP-1,2-dioctadec-11-enoylglycerol + Glycerol 3-phosphate → CMP + H+ + Phosphatidylglycerophosphate (dioctadec-11-enoyl, n-C18:1) in the cytosol. Phosphatidylglycerol synthase (n-C18:1) (EC 2.7.8.5), encoded by YE105_RS09345 or WP_005160174.1.
- H2O + Phosphatidylglycerophosphate (dioctadec-11-enoyl, n-C18:1) → Phosphatidylglycerol (dioctadec-11-enoyl, n-C18:1) + phosphate in the cytosol. phosphatidylglycerol phosphate phosphatase (n-C18:1) (EC 3.1.3.27), encoded by (WP_011816908.1 or YE105_RS05850) or (WP_005165842.1 or YE105_RS11830).
- CDP-1,2-dioctadec-11-enoylglycerol + L-serine → CMP + H+ + phosphatidylserine (dioctadec-11-enoyl, n-C18:1) in the cytosol. Phosphatidylserine syntase (n-C18:1) (EC 2.7.8.8), encoded by YE105_RS05320.
- H+ + phosphatidylserine (dioctadec-11-enoyl, n-C18:1) → CO2 + phosphatidylethanolamine (dioctadec-11-enoyl, n-C18:1) in the cytosol. Phosphatidylserine decarboxylase (n-C18:1) (EC 4.1.1.65), encoded by WP_005156446.1 or YE105_RS02115.
- 1-octadec-11-enoyl-sn-glycerol 3-phosphate + H2O → Glycerol 3-phosphate + H+ + octadecenoate (n-C18:1) in the cytosol. Lysophospholipase L1 (2-acylglycerophosphotidate, n-C18:1) (EC 3.1.1.5), encoded by WP_005166224.1 or YE105_RS01110.
- fa4coa,Anteiso-C15:0 CoA Anteisopentadecanoyl-CoA + Glycerol 3-phosphate + H+ → 1-anteisopentadecanoyl-sn-glycerol 3-phosphate (12-methyl-tetradecanoyl, anteiso-C15) + CoA in the cytosol. anteisopentadecanoyl-glycerol-3-phosphate O-acyltransferase (EC 2.3.1.15), encoded by YE105_RS18690 or (YE105_RS13110 and unknown gene).
- 1-anteisopentadecanoyl-sn-glycerol 3-phosphate (12-methyl-tetradecanoyl, anteiso-C15) + fa4coa,Anteiso-C15:0 CoA Anteisopentadecanoyl-CoA → CoA + H+ + 1,2-dianteisopentadecanoyl-sn-glycerol 3-phosphate (12-methyl-tetradecanoyl, anteiso-C15) in the cytosol. anteisopentadecanoyl-1-acylglycerol-3-phosphate O-acyltransferase (EC 2.3.1.51), encoded by YE105_RS17600 or WP_005160762.1.
- CTP + H+ + 1,2-dianteisopentadecanoyl-sn-glycerol 3-phosphate (12-methyl-tetradecanoyl, anteiso-C15) → CDP-1,2-dianteisopentadecanoylglycerol (12-methyl-tetradecanoyl, anteiso-C15) + Diphosphate in the cytosol. anteisopentadecanoyl-phosphatidate cytidylyltransferase (EC 2.7.7.41), encoded by WP_013649383.1 or YE105_RS05160.
- CDP-1,2-dianteisopentadecanoylglycerol (12-methyl-tetradecanoyl, anteiso-C15) + Glycerol 3-phosphate → CMP + H+ + Phosphatidylglycerophosphate (12-methyl-tetradecanoyl, anteiso-C15) in the cytosol. anteisopentadecanoyl-CDPdiacylglycerolsn-glycerol-3-phosphate 3-phosphatidyltransferase (EC 2.7.8.5), encoded by WP_005160174.1 or YE105_RS09345.
- H2O + Phosphatidylglycerophosphate (12-methyl-tetradecanoyl, anteiso-C15) → Phosphatidylglycerol (12-methyl-tetradecanoyl, anteiso-C15) + phosphate in the cytosol. anteisopentadecanoyl-Phosphatidylglycerophosphate phosphohydrolase (EC 3.1.3.27), encoded by (YE105_RS05850 or WP_011816908.1) or (WP_005165842.1 or YE105_RS11830).
- CDP-1,2-dianteisopentadecanoylglycerol (12-methyl-tetradecanoyl, anteiso-C15) + L-serine → CMP + H+ + Phosphatidylserine (12-methyl-tetradecanoyl, anteiso-C15) in the cytosol. anteisopentadecanoyl-CDPdiacylglycerol-serine O-phosphatidyltransferase (EC 2.7.8.8), encoded by YE105_RS05320.
- H+ + Phosphatidylserine (12-methyl-tetradecanoyl, anteiso-C15) → CO2 + Phosphatidylethanolamine (12-methyl-tetradecanoyl, anteiso-C15) in the cytosol. anteisopentadecanoyl-phosphatidylserine decarboxylase (EC 4.1.1.65), encoded by WP_005156446.1 or YE105_RS02115.
- fa12coa,Anteiso-C17:0 CoA Anteisoheptadecanoyl-CoA + Glycerol 3-phosphate → 1-anteisoheptadecanoyl-sn-glycerol 3-phosphate (14-methyl-hexadecanoyl, anteiso-C17) + CoA in the cytosol. anteisoheptadecanoyl-glycerol-3-phosphate O-acyltransferase (EC 2.3.1.15), encoded by YE105_RS18690 or (YE105_RS13110 and unknown gene).
- 1-anteisoheptadecanoyl-sn-glycerol 3-phosphate (14-methyl-hexadecanoyl, anteiso-C17) + fa12coa,Anteiso-C17:0 CoA Anteisoheptadecanoyl-CoA → CoA + 1,2-dianteisoheptadecanoyl-sn-glycerol 3-phosphate (14-methyl-hexadecanoyl, anteiso-C17) in the cytosol. anteisoheptadecanoyl-1-acylglycerol-3-phosphate O-acyltransferase (EC 2.3.1.51), encoded by YE105_RS17600 or WP_005160762.1.
- CTP + H+ + 1,2-dianteisoheptadecanoyl-sn-glycerol 3-phosphate (14-methyl-hexadecanoyl, anteiso-C17) → CDP-1,2-dianteisoheptadecanoylglycerol (14-methyl-hexadecanoyl, anteiso-C17) + Diphosphate in the cytosol. anteisoheptadecanoyl-phosphatidate cytidylyltransferase (EC 2.7.7.41), encoded by YE105_RS05160 or WP_013649383.1.
- CDP-1,2-dianteisoheptadecanoylglycerol (14-methyl-hexadecanoyl, anteiso-C17) + Glycerol 3-phosphate → CMP + H+ + Phosphatidylglycerophosphate (14-methyl-hexadecanoyl, anteiso-C17) in the cytosol. anteisoheptadecanoyl-CDPdiacylglycerolsn-glycerol-3-phosphate 3-phosphatidyltransferase (EC 2.7.8.5), encoded by WP_005160174.1 or YE105_RS09345.
- H2O + Phosphatidylglycerophosphate (14-methyl-hexadecanoyl, anteiso-C17) → Phosphatidylglycerol (14-methyl-hexadecanoyl, anteiso-C17) + phosphate in the cytosol. anteisoheptadecanoyl-Phosphatidylglycerophosphate phosphohydrolase (EC 3.1.3.27), encoded by (YE105_RS05850 or WP_011816908.1) or (YE105_RS11830 or WP_005165842.1).
- CDP-1,2-dianteisoheptadecanoylglycerol (14-methyl-hexadecanoyl, anteiso-C17) + L-serine → CMP + H+ + Phosphatidylserine (14-methyl-hexadecanoyl, anteiso-C17) in the cytosol. anteisoheptadecanoyl-CDPdiacylglycerol-serine O-phosphatidyltransferase (EC 2.7.8.8), encoded by YE105_RS05320.
- H+ + Phosphatidylserine (14-methyl-hexadecanoyl, anteiso-C17) → CO2 + Phosphatidylethanolamine (14-methyl-hexadecanoyl, anteiso-C17) in the cytosol. anteisoheptadecanoyl-phosphatidylserine decarboxylase (EC 4.1.1.65), encoded by YE105_RS02115 or WP_005156446.1.
- Glycerol 3-phosphate + H+ + fa1coa,Iso-C14:0 CoA Isotetradecanoyl-CoA → 1-isotetradecanoyl-sn-glycerol 3-phosphate (12-methyl-tridecanoyl, iso-C14) + CoA in the cytosol. isotetradecanoyl-glycerol-3-phosphate O-acyltransferase (EC 2.3.1.15), encoded by YE105_RS18690 or (YE105_RS13110 and unknown gene).
- 1-isotetradecanoyl-sn-glycerol 3-phosphate (12-methyl-tridecanoyl, iso-C14) + fa1coa,Iso-C14:0 CoA Isotetradecanoyl-CoA → CoA + H+ + 1,2-diisotetradecanoyl-sn-glycerol 3-phosphate (12-methyl-tridecanoyl, iso-C14) in the cytosol. isotetradecanoyl-1-acylglycerol-3-phosphate O-acyltransferase (EC 2.3.1.51), encoded by YE105_RS17600 or WP_005160762.1.

Subsystem: Glycerophospholipid metabolism